Glycerolipid metabolism in Pseudoalteromonas atlantica (strain T6c / ATCC BAA-1087)
Subsystem of Path2Models BMID000000141720, a genome-scale metabolic model of Pseudoalteromonas atlantica (strain T6c / ATCC BAA-1087). It holds 9 reactions and 14 genes.
The model assigns no subsystems; reactions are grouped by the KEGG pathway of their KEGG reaction, so a group may be only a fragment of its pathway. Arrows are two-way because the pipeline did not curate directions.

1. ATP:(R)-glycerate 3-phosphotransferase (MNXR2756_i), EC 2.7.1.31
   H(+) + 3-phospho-D-glycerate + ADP ⇌ D-glycerate + ATP  (intracellular)
   Genes: Patl_2161
   KEGG R01514

2. D-Glyceraldehyde:NAD+ oxidoreductase (MNXR2740_i), EC 1.2.1.3
   H2O + D-glyceraldehyde + NAD(+) ⇌ 2 H(+) + NADH(2-) + D-glycerate  (intracellular)
   Genes: Patl_1874 or Patl_3760 or MetaCyc_GHGT_1907_MONOMER
   KEGG R01752

3. Glycerol:NAD+ oxidoreductase (MNXR641_i), EC 1.1.1.1, 1.1.1.2, 1.1.1.21, 1.1.1.6, 1.1.1.72
   H(+) + NADH(2-) + D-glyceraldehyde ⇌ NAD(+) + alditol  (intracellular)
   Genes: Patl_2877
   KEGG R01036

4. ATP:glycerol 3-phosphotransferase (MNXR2771_i), EC 2.7.1.30
   H(+) + sn-glycerol 3-phosphate(2-) + ADP ⇌ ATP + alditol  (intracellular)
   Genes: Patl_3533 or MetaCyc_GHGT_3604_MONOMER
   KEGG R00847

5. Glycerol:NADP+ oxidoreductase (MNXR642_i), EC 1.1.1.1, 1.1.1.2, 1.1.1.21, 1.1.1.72
   H(+) + D-glyceraldehyde + NADPH ⇌ NADP(+) + alditol  (intracellular)
   Genes: Patl_2877
   KEGG R01041

6. sn-glycerol-3-phosphate phosphohydrolase (MNXR2452_i), EC 3.1.3.21
   H2O + sn-glycerol 3-phosphate(2-) ⇌ alditol + phosphate  (intracellular)
   Genes: Patl_3533
   KEGG R00841

7. acyl-CoA:1-acyl-sn-glycerol-3-phosphate 2-O-acyltransferase (MNXR7806_i), EC 2.3.1.51
   a 1,2-diacylglycerol-3-phosphate + CoA ⇌ 1-acyl-sn-glycerol 3-phosphate + acyl-CoA  (intracellular)
   Genes: Patl_1030 or MetaCyc_GHGT_1050_MONOMER
   KEGG R02241

8. acyl-CoA:sn-glycerol-3-phosphate 1-O-acyltransferase (MNXR6027_i), EC 2.3.1.15
   CoA + 1-acyl-sn-glycerol 3-phosphate ⇌ acyl-CoA + sn-glycerol 3-phosphate(2-)  (intracellular)
   Genes: Patl_1043 or Patl_2125 or Patl_4248 or MetaCyc_GHGT_4330_MONOMER
   KEGG R00851

9. Digalactosyl-diacylglycerol galactohydrolase (MNXR36039_i), EC 3.2.1.22
   3-[alpha-D-galactosyl-(1->6)-beta-D-galactosyl]-1,2-diacyl-sn-glycerol + H2O ⇌ D-galactopyranose + 1,2-diacyl-3-beta-D-galactosyl-sn-glycerol  (intracellular)
   Genes: Patl_3687
   KEGG R04470